A KEGG organism pathway
Organism: Pseudomonas sp. Os17 (Prokaryotes > Bacteria > other Gammaproteobacteria > Pseudomonas) (part 6 of 11)
Derived from the reference map by orthology, which does not show that the pathway is active here.

Reaction sequence 84
4) (S)-Dihydroorotate <=> Orotate. (S)-Dihydroorotate + Quinone <=> Orotate + Hydroquinone (R01868, EC 1.3.5.2). Catalysed by dihydroorotate dehydrogenase: POS17_1893.
5) Orotate + 5-Phospho-alpha-D-ribose 1-diphosphate <=> Orotidine 5'-phosphate. Orotidine 5'-phosphate + Diphosphate <=> Orotate + 5-Phospho-alpha-D-ribose 1-diphosphate (R01870, EC 2.4.2.10). Catalysed by orotate phosphoribosyltransferase: pyrE (POS17_6013).
6) Orotidine 5'-phosphate <=> UMP. Orotidine 5'-phosphate <=> UMP + CO2 (R00965, EC 4.1.1.23). Catalysed by orotidine-5'-phosphate decarboxylase: POS17_1773.

Reaction sequence 85 (genes listed for only part of it)
1) L-Tryptophan <=> L-Formylkynurenine. Reaction R00678 (POS17_0742), as in step 1 of reaction sequence 82.
2) L-Formylkynurenine <=> L-Kynurenine. Reaction R01959 (kynB), as in step 2 of reaction sequence 82.
3) L-Kynurenine <=> 3-Hydroxy-L-kynurenine. Reaction R01960. No gene is listed for this step.
4) 3-Hydroxy-L-kynurenine <=> 3-Hydroxyanthranilate. Reaction R02668 (POS17_0751, POS17_2251), as in step 4 of reaction sequence 82.
5) 3-Hydroxyanthranilate <=> 2-Amino-3-carboxymuconate semialdehyde. Reaction R02665 (POS17_2258), as in step 5 of reaction sequence 82.
6) 2-Amino-3-carboxymuconate semialdehyde <=> 2-Aminomuconate semialdehyde. 2-Amino-3-carboxymuconate semialdehyde <=> 2-Aminomuconate semialdehyde + CO2 (R04323, EC 4.1.1.45). Catalysed by aminocarboxymuconate-semialdehyde decarboxylase: POS17_2257.
7) 2-Aminomuconate semialdehyde <=> 2-Aminomuconate. 2-Aminomuconate semialdehyde + NAD+ + H2O <=> 2-Aminomuconate + H+ + NADH (R03889, EC 1.2.1.32). Catalysed by aminomuconate-semialdehyde/2-hydroxymuconate-6-semialdehyde dehydrogenase: POS17_2264.

Reaction sequence 86 (genes listed for only part of it)
1) Glycine <=> L-Serine. Reaction R00945 (glyA_1, glyA, glyA1), as in step 4 of reaction sequence 26.
2) L-Serine <=> Hydroxypyruvate. Reaction R00588. No gene is listed for this step.
3) Hydroxypyruvate <=> D-Glycerate. D-Glycerate + NAD+ <=> Hydroxypyruvate + NADH + H+ (R01388, EC 1.1.1.29, 1.1.1.81). Catalysed by glycerate dehydrogenase: hprA (POS17_5084); glyoxylate/hydroxypyruvate/2-ketogluconate reductase: POS17_1008.
4) D-Glycerate <=> 2-Phospho-D-glycerate. D-Glycerate + ATP <=> 2-Phospho-D-glycerate + ADP (R08572, EC 2.7.1.165). Catalysed by glycerate 2-kinase: glxK (POS17_3359); glycerate 2-kinase: POS17_1719.
5) 2-Phospho-D-glycerate <=> Phosphoenolpyruvate. Reaction R00658 (eno), as in step 2 of reaction sequence 20.
6) Phosphoenolpyruvate <=> Oxaloacetate. Reaction R00345 (POS17_1151), as in step 3 of reaction sequence 77.
7) Oxaloacetate <=> (S)-Malate. Reaction R00342. No gene is listed for this step.
8) (S)-Malate <=> L-Malyl-CoA. Reaction R01256. No gene is listed for this step.
9) L-Malyl-CoA <=> Glyoxylate. Reaction R00473. No gene is listed for this step.
10) Glyoxylate <=> Glycine. Reaction R00588. No gene is listed for this step.

Reaction sequence 87 (genes listed for only part of it)
1) Acetyl-CoA + Oxaloacetate <=> Citrate. Reaction R00351 (gltA, POS17_1869), as in step 1 of reaction sequence 3.
2) Citrate <=> cis-Aconitate. Reaction R01325 (acnA, POS17_2640), as in step 2 of reaction sequence 3.
3) cis-Aconitate <=> Isocitrate. Reaction R01900 (acnA, POS17_2640), as in step 2 of reaction sequence 3.
4) Isocitrate <=> Glyoxylate. Isocitrate <=> Succinate + Glyoxylate (R00479, EC 4.1.3.1). Catalysed by isocitrate/methylisocitrate lyase: POS17_4017.
5) Acetyl-CoA + Glyoxylate <=> (S)-Malate. (S)-Malate + CoA <=> Acetyl-CoA + H2O + Glyoxylate (R00472, EC 2.3.3.9). Catalysed by malate synthase: POS17_5630.
6) (S)-Malate <=> Oxaloacetate. Reaction R00342. No gene is listed for this step.

Reaction sequence 88 (genes listed for only part of it)
1) D-Glucose 1-phosphate <=> ADP-glucose. Reaction R00948. No gene is listed for this step.
2) ADP-glucose <=> Amylose. ADP-glucose + Amylose <=> ADP + Amylose (R02421, EC 2.4.1.21). Catalysed by starch synthase: glgA (POS17_3190).
3) Amylose <=> Starch (R02110, EC 2.4.1.18). Catalysed by 1,4-alpha-glucan branching enzyme: glgB (POS17_3202).
4) Starch <=> Maltodextrin. Starch + n H2O <=> (n+1) Maltodextrin (R11261, EC 3.2.1.68). Catalysed by isoamylase: glgX (POS17_3195).
5) Maltodextrin <=> 1-alpha-D-[(1->4)-alpha-D-Glucosyl](n-1)-alpha-D-glucopyranoside (R01824, EC 5.4.99.15). Catalysed by (1->4)-alpha-D-glucan 1-alpha-D-glucosylmutase: POS17_3193.
6) 1-alpha-D-[(1->4)-alpha-D-Glucosyl](n-1)-alpha-D-glucopyranoside <=> alpha,alpha-Trehalose. 1-alpha-D-[(1->4)-alpha-D-Glucosyl](n-1)-alpha-D-glucopyranoside + H2O <=> alpha,alpha-Trehalose + Maltodextrin (R11256, EC 3.2.1.141). Catalysed by maltooligosyltrehalose trehalohydrolase: POS17_3191.

Reaction sequence 89 (genes listed for only part of it)
1) Sedoheptulose 7-phosphate <=> D-glycero-beta-D-manno-Heptose 7-phosphate (R05645, EC 5.3.1.28). Catalysed by D-sedoheptulose 7-phosphate isomerase: POS17_5054.
2) D-glycero-beta-D-manno-Heptose 7-phosphate <=> D-glycero-beta-D-manno-Heptose 1,7-bisphosphate. ATP + D-glycero-beta-D-manno-Heptose 7-phosphate <=> ADP + D-glycero-beta-D-manno-Heptose 1,7-bisphosphate (R05646, EC 2.7.1.167). Catalysed by D-beta-D-heptose 7-phosphate kinase / D-beta-D-heptose 1-phosphate adenosyltransferase: POS17_0523.
3) D-glycero-beta-D-manno-Heptose 1,7-bisphosphate <=> D-glycero-beta-D-manno-Heptose 1-phosphate. D-glycero-beta-D-manno-Heptose 1,7-bisphosphate + H2O <=> D-glycero-beta-D-manno-Heptose 1-phosphate + Orthophosphate (R05647, EC 3.1.3.82). Catalysed by D-glycero-D-manno-heptose 1,7-bisphosphate phosphatase: POS17_0016.
4) D-glycero-beta-D-manno-Heptose 1-phosphate <=> ADP-D-glycero-beta-D-manno-heptose. ATP + D-glycero-beta-D-manno-Heptose 1-phosphate <=> Diphosphate + ADP-D-glycero-beta-D-manno-heptose (R05644, EC 2.7.7.70). Catalysed by D-beta-D-heptose 7-phosphate kinase / D-beta-D-heptose 1-phosphate adenosyltransferase: POS17_0523.
5) ADP-D-glycero-beta-D-manno-heptose <=> ADP-L-glycero-beta-D-manno-heptose. Reaction R05176. No gene is listed for this step.

Reaction sequence 90 (genes listed for only part of it)
1) L-Valine <=> 3-Methyl-2-oxobutanoic acid. Reaction R01214 (POS17_2532), as in step 5 of reaction sequence 7.
2) 3-Methyl-2-oxobutanoic acid <=> 2-Dehydropantoate. 5,10-Methylenetetrahydrofolate + 3-Methyl-2-oxobutanoic acid + H2O <=> Tetrahydrofolate + 2-Dehydropantoate (R01226, EC 2.1.2.11). Catalysed by 3-methyl-2-oxobutanoate hydroxymethyltransferase: panB_2 (POS17_5244).
3) 2-Dehydropantoate <=> (R)-Pantoate. (R)-Pantoate + NADP+ <=> 2-Dehydropantoate + NADPH + H+ (R02472, EC 1.1.1.169). Catalysed by 2-dehydropantoate 2-reductase: panE_1 (POS17_3604), POS17_4345, POS17_4751.
4) New starting compound: L-Aspartate <=> beta-Alanine. Reaction R00489. No gene is listed for this step.
5) (R)-Pantoate + beta-Alanine <=> Pantothenate. ATP + (R)-Pantoate + beta-Alanine <=> AMP + Diphosphate + Pantothenate (R02473, EC 6.3.2.1). Catalysed by pantoate--beta-alanine ligase: panC (POS17_5245).

Reaction sequence 91 (genes listed for only part of it)
1) Xanthine <=> Urate. Reaction R02103 (POS17_1906, xdhB), as in step 7 of reaction sequence 33.
2) Urate <=> 5-Hydroxyisourate. Reaction R02106 or R09514. No gene is listed for this step.
3) 5-Hydroxyisourate <=> 5-Hydroxy-2-oxo-4-ureido-2,5-dihydro-1H-imidazole-5-carboxylate. 5-Hydroxyisourate + H2O <=> 5-Hydroxy-2-oxo-4-ureido-2,5-dihydro-1H-imidazole-5-carboxylate (R06601, EC 3.5.2.17). Catalysed by 5-hydroxyisourate hydrolase: uraH_2 (POS17_0204), POS17_4443, POS17_5680.
4) 5-Hydroxy-2-oxo-4-ureido-2,5-dihydro-1H-imidazole-5-carboxylate <=> (S)-Allantoin. 5-Hydroxy-2-oxo-4-ureido-2,5-dihydro-1H-imidazole-5-carboxylate <=> (S)-Allantoin + CO2 (R06604, EC 4.1.1.97). Catalysed by 2-oxo-4-hydroxy-4-carboxy-5-ureidoimidazoline decarboxylase: uraD (POS17_4445).
5) (S)-Allantoin <=> Allantoate. (S)-Allantoin + H2O <=> Allantoate (R02425, EC 3.5.2.5). Catalysed by allantoinase: POS17_4444.
6) Allantoate <=> Urea. Reaction R02422. No gene is listed for this step.

Reaction sequence 92 (genes listed for only part of it)
1) D-Glucose 1-phosphate <=> CDP-glucose. CTP + D-Glucose 1-phosphate <=> Diphosphate + CDP-glucose (R00956, EC 2.7.7.33). Catalysed by glucose-1-phosphate cytidylyltransferase: rfbF (POS17_1643).
2) CDP-glucose <=> CDP-4-dehydro-6-deoxy-D-glucose. CDP-glucose <=> CDP-4-dehydro-6-deoxy-D-glucose + H2O (R02426, EC 4.2.1.45). Catalysed by CDP-glucose 4,6-dehydratase: rfbG (POS17_1644).
3) CDP-4-dehydro-6-deoxy-D-glucose <=> CDP-4-dehydro-3,6-dideoxy-D-glucose. CDP-4-dehydro-3,6-dideoxy-D-glucose + NAD+ + H2O <=> CDP-4-dehydro-6-deoxy-D-glucose + NADH + H+ (R03391, EC 1.17.1.1). Catalysed by CDP-4-dehydro-6-deoxyglucose reductase, E3: POS17_5924. Alternatively: CDP-4-dehydro-3,6-dideoxy-D-glucose + NADP+ + H2O <=> CDP-4-dehydro-6-deoxy-D-glucose + NADPH + H+ (R03392, EC 1.17.1.1). Catalysed by CDP-4-dehydro-6-deoxyglucose reductase, E3: POS17_5924.
4) CDP-4-dehydro-3,6-dideoxy-D-glucose <=> CDP-abequose. Reaction R08711. No gene is listed for this step.

Reaction sequence 93 (genes listed for only part of it)
1) UDP-N-acetyl-alpha-D-glucosamine <=> UDP-N-acetyl-2-amino-2-deoxy-D-glucuronate. UDP-N-acetyl-alpha-D-glucosamine + 2 NAD+ + H2O <=> UDP-N-acetyl-2-amino-2-deoxy-D-glucuronate + 2 NADH + 2 H+ (R00421, EC 1.1.1.136). Catalysed by UDP-N-acetyl-D-glucosamine dehydrogenase: POS17_4986.
2) UDP-N-acetyl-2-amino-2-deoxy-D-glucuronate <=> UDP-2-acetamido-2-deoxy-alpha-D-ribo-hex-3-uluronate. UDP-N-acetyl-2-amino-2-deoxy-D-glucuronate + NAD+ <=> UDP-2-acetamido-2-deoxy-alpha-D-ribo-hex-3-uluronate + NADH + H+ (R10140, EC 1.1.1.335). Catalysed by UDP-N-acetyl-2-amino-2-deoxyglucuronate dehydrogenase: POS17_4987.
3) UDP-2-acetamido-2-deoxy-alpha-D-ribo-hex-3-uluronate <=> UDP-2-acetamido-3-amino-2,3-dideoxy-alpha-D-glucuronate. UDP-2-acetamido-2-deoxy-alpha-D-ribo-hex-3-uluronate + L-Glutamate <=> UDP-2-acetamido-3-amino-2,3-dideoxy-alpha-D-glucuronate + 2-Oxoglutarate (R10141, EC 2.6.1.98). Catalysed by UDP-2-acetamido-2-deoxy-ribo-hexuluronate aminotransferase: POS17_4989.
4) UDP-2-acetamido-3-amino-2,3-dideoxy-alpha-D-glucuronate <=> UDP-2,3-diacetamido-2,3-dideoxy-alpha-D-glucuronate. Acetyl-CoA + UDP-2-acetamido-3-amino-2,3-dideoxy-alpha-D-glucuronate <=> CoA + UDP-2,3-diacetamido-2,3-dideoxy-alpha-D-glucuronate (R10100, EC 2.3.1.201). Catalysed by UDP-2-acetamido-3-amino-2,3-dideoxy-glucuronate N-acetyltransferase: POS17_4988.
5) UDP-2,3-diacetamido-2,3-dideoxy-alpha-D-glucuronate <=> UDP-2,3-diacetamido-2,3-dideoxy-alpha-D-mannuronate. Reaction R09600. No gene is listed for this step.

Reaction sequence 94 (genes listed for only part of it)
1) L-Glutamate <=> 4-Aminobutanoate. Reaction R00261. No gene is listed for this step.
2) 4-Aminobutanoate <=> Succinate semialdehyde. 4-Aminobutanoate + 2-Oxoglutarate <=> Succinate semialdehyde + L-Glutamate (R01648, EC 2.6.1.19). Catalysed by 4-aminobutyrate aminotransferase / (S)-3-amino-2-methylpropionate transaminase / 5-aminovalerate transaminase: POS17_4860; 5-aminovalerate/4-aminobutyrate aminotransferase: POS17_0189.
3) Succinate semialdehyde <=> Succinate. Succinate semialdehyde + NAD+ + H2O <=> Succinate + NADH + H+ (R00713, EC 1.2.1.16, 1.2.1.24). Catalysed by succinate-semialdehyde dehydrogenase / glutarate-semialdehyde dehydrogenase: POS17_0188, POS17_3722; succinate-semialdehyde dehydrogenase: yneI (POS17_3953). Alternatively: Succinate semialdehyde + NADP+ + H2O <=> Succinate + NADPH + H+ (R00714, EC 1.2.1.16, 1.2.1.79). Catalysed by succinate-semialdehyde dehydrogenase / glutarate-semialdehyde dehydrogenase: POS17_0188, POS17_3722; succinate-semialdehyde dehydrogenase: yneI.

Reaction sequence 95
1) Dimethylallyl diphosphate + Isopentenyl diphosphate <=> Geranyl diphosphate. Dimethylallyl diphosphate + Isopentenyl diphosphate <=> Diphosphate + Geranyl diphosphate (R01658, EC 2.5.1.1). Catalysed by geranylgeranyl diphosphate synthase, type II: POS17_5456.
2) Geranyl diphosphate + Isopentenyl diphosphate <=> trans,trans-Farnesyl diphosphate. Geranyl diphosphate + Isopentenyl diphosphate <=> Diphosphate + trans,trans-Farnesyl diphosphate (R02003, EC 2.5.1.10). Catalysed by geranylgeranyl diphosphate synthase, type II: POS17_5456.
3) trans,trans-Farnesyl diphosphate + Isopentenyl diphosphate <=> Geranylgeranyl diphosphate. trans,trans-Farnesyl diphosphate + Isopentenyl diphosphate <=> Diphosphate + Geranylgeranyl diphosphate (R02061, EC 2.5.1.29). Catalysed by geranylgeranyl diphosphate synthase, type II: POS17_5456.

Reaction sequence 96 (genes listed for only part of it)
1) Putrescine <=> gamma-L-Glutamylputrescine. Reaction R07414. No gene is listed for this step.
2) gamma-L-Glutamylputrescine <=> gamma-Glutamyl-gamma-aminobutyraldehyde. gamma-L-Glutamylputrescine + H2O + Oxygen <=> gamma-Glutamyl-gamma-aminobutyraldehyde + Ammonia + Hydrogen peroxide (R07415, EC 1.4.3.-). Catalysed by gamma-glutamylputrescine oxidase: POS17_2043, puuD (POS17_2331), POS17_2470, POS17_2917, POS17_5997.
3) gamma-Glutamyl-gamma-aminobutyraldehyde <=> 4-(L-gamma-Glutamylamino)butanoate. gamma-Glutamyl-gamma-aminobutyraldehyde + NAD+ + H2O <=> 4-(L-gamma-Glutamylamino)butanoate + NADH + H+ (R07417, EC 1.2.1.99). Catalysed by 4-(gamma-glutamylamino)butanal dehydrogenase: POS17_3661. Alternatively: gamma-Glutamyl-gamma-aminobutyraldehyde + NADP+ + H2O <=> 4-(L-gamma-Glutamylamino)butanoate + NADPH + H+ (R07418, EC 1.2.1.99). Catalysed by 4-(gamma-glutamylamino)butanal dehydrogenase: POS17_3661.
4) 4-(L-gamma-Glutamylamino)butanoate <=> 4-Aminobutanoate. Reaction R07419. No gene is listed for this step.

Reaction sequence 97 (genes listed for only part of it)
1) Tetrahydrofolate <=> 5,10-Methylenetetrahydrofolate. Reaction R00945 (glyA_1, glyA, glyA1), as in step 4 of reaction sequence 26.
2) 5,10-Methylenetetrahydrofolate <=> 5,10-Methenyltetrahydrofolate. 5,10-Methylenetetrahydrofolate + NADP+ <=> 5,10-Methenyltetrahydrofolate + NADPH (R01220, EC 1.5.1.5). Catalysed by methylenetetrahydrofolate dehydrogenase (NADP+) / methenyltetrahydrofolate cyclohydrolase: folD (POS17_4090).
3) 5,10-Methenyltetrahydrofolate <=> 10-Formyltetrahydrofolate. 5,10-Methenyltetrahydrofolate + H2O <=> 10-Formyltetrahydrofolate + H+ (R01655, EC 3.5.4.9). Catalysed by methylenetetrahydrofolate dehydrogenase (NADP+) / methenyltetrahydrofolate cyclohydrolase: folD.
4) 10-Formyltetrahydrofolate <=> Tetrahydrofolate. Reaction R00943. No gene is listed for this step.

Reaction sequence 98 (genes listed for only part of it)
1) Pyruvate <=> (R)-2-Methylmalate. Reaction R07399. No gene is listed for this step.
2) (R)-2-Methylmalate <=> 2-Methylmaleate. (R)-2-Methylmalate <=> 2-Methylmaleate + H2O (R03896, EC 4.2.1.35). Catalysed by 3-isopropylmalate/(R)-2-methylmalate dehydratase large subunit: leuC; 3-isopropylmalate/(R)-2-methylmalate dehydratase small subunit: leuD.
3) 2-Methylmaleate <=> D-erythro-3-Methylmalate. 2-Methylmaleate + H2O <=> D-erythro-3-Methylmalate (R03898, EC 4.2.1.35). Catalysed by 3-isopropylmalate/(R)-2-methylmalate dehydratase large subunit: leuC; 3-isopropylmalate/(R)-2-methylmalate dehydratase small subunit: leuD.
4) D-erythro-3-Methylmalate <=> 2-Oxobutanoate. 2-Oxobutanoate + CO2 + NADH + H+ <=> D-erythro-3-Methylmalate + NAD+ (R00994, EC 1.1.1.85). Catalysed by 3-isopropylmalate dehydrogenase: POS17_2030.

Reaction sequence 99 (genes listed for only part of it)
1) 5-(2-Hydroxyethyl)-4-methylthiazole <=> 4-Methyl-5-(2-phosphooxyethyl)thiazole. Reaction R04448. No gene is listed for this step.
2) New starting compound: 4-Amino-5-hydroxymethyl-2-methylpyrimidine <=> 4-Amino-2-methyl-5-(phosphooxymethyl)pyrimidine. ATP + 4-Amino-5-hydroxymethyl-2-methylpyrimidine <=> ADP + 4-Amino-2-methyl-5-(phosphooxymethyl)pyrimidine (R03471, EC 2.7.1.49). Catalysed by hydroxymethylpyrimidine/phosphomethylpyrimidine kinase: POS17_5385.
3) 4-Amino-2-methyl-5-(phosphooxymethyl)pyrimidine <=> 4-Amino-5-hydroxymethyl-2-methylpyrimidine diphosphate. Reaction R04509 (POS17_5385), as in step 7 of reaction sequence 83.
4) 4-Amino-5-hydroxymethyl-2-methylpyrimidine diphosphate + 4-Methyl-5-(2-phosphooxyethyl)thiazole <=> Thiamin monophosphate. 4-Amino-5-hydroxymethyl-2-methylpyrimidine diphosphate + 4-Methyl-5-(2-phosphooxyethyl)thiazole <=> Diphosphate + Thiamin monophosphate (R03223, EC 2.5.1.3). Catalysed by thiamine-phosphate pyrophosphorylase: thiE.

Reaction sequence 100 (genes listed for only part of it)
1) Triacylglycerol <=> 1,2-Diacyl-sn-glycerol. Triacylglycerol + H2O <=> 1,2-Diacyl-sn-glycerol + Fatty acid (R02250, EC 3.1.1.3). Catalysed by triacylglycerol lipase: POS17_0610.
2) 1,2-Diacyl-sn-glycerol <=> 1-Acylglycerol. 1,2-Diacyl-sn-glycerol + H2O <=> 1-Acylglycerol + Fatty acid (R02687, EC 3.1.1.3). Catalysed by triacylglycerol lipase: POS17_0610.
3) 1-Acylglycerol <=> Glycerol. Reaction R01351. No gene is listed for this step.

Reaction sequence 101
1) Starch <=> D-Glucose 1-phosphate. Starch + Orthophosphate <=> Amylose + D-Glucose 1-phosphate (R02111, EC 2.4.1.1). Catalysed by glycogen phosphorylase: POS17_0381; 4-alpha-glucanotransferase: malQ (POS17_3192).
2) D-Glucose 1-phosphate <=> D-Glucose 6-phosphate (R08639, EC 5.4.2.2). Catalysed by phosphoglucomutase: POS17_2845; phosphomannomutase / phosphoglucomutase: POS17_6011.

Reaction sequence 102 (genes listed for only part of it)
1) UDP-N-acetyl-alpha-D-glucosamine <=> UDP-2-acetamido-2,6-dideoxy-beta-L-arabino-hexos-4-ulose. UDP-N-acetyl-alpha-D-glucosamine <=> UDP-2-acetamido-2,6-dideoxy-beta-L-arabino-hexos-4-ulose + H2O (R09697, EC 4.2.1.115). Catalysed by UDP-N-acetylglucosamine 4,6-dehydratase: POS17_4983.
2) UDP-2-acetamido-2,6-dideoxy-beta-L-arabino-hexos-4-ulose <=> UDP-2-acetamido-2,6-dideoxy-beta-L-lyxo-4-hexulose. Reaction R12553. No gene is listed for this step.
3) UDP-2-acetamido-2,6-dideoxy-beta-L-lyxo-4-hexulose <=> UDP-2-acetamido-2,6-dideoxy-beta-L-talose. Reaction R12552. No gene is listed for this step.
4) UDP-2-acetamido-2,6-dideoxy-beta-L-talose <=> UDP-N-acetyl-beta-L-fucosamine (R10676, EC 5.1.3.28). Catalysed by UDP-N-acetyl-L-fucosamine synthase: POS17_4982.

Reaction sequence 103 (genes listed for only part of it)
1) Sedoheptulose 7-phosphate <=> D-glycero-alpha-D-manno-Heptose 7-phosphate (R09769, EC 5.3.1.28). Catalysed by D-sedoheptulose 7-phosphate isomerase: POS17_5054.
2) D-glycero-alpha-D-manno-Heptose 7-phosphate <=> D-glycero-alpha-D-manno-Heptose 1,7-bisphosphate. Reaction R09770. No gene is listed for this step.
3) D-glycero-alpha-D-manno-Heptose 1,7-bisphosphate <=> D-glycero-alpha-D-manno-Heptose 1-phosphate. D-glycero-alpha-D-manno-Heptose 1,7-bisphosphate + H2O <=> D-glycero-alpha-D-manno-Heptose 1-phosphate + Orthophosphate (R09771, EC 3.1.3.83). Catalysed by D-glycero-D-manno-heptose 1,7-bisphosphate phosphatase: POS17_0016.
4) D-glycero-alpha-D-manno-Heptose 1-phosphate <=> GDP-D-glycero-alpha-D-manno-heptose. Reaction R09772. No gene is listed for this step.

Reaction sequence 104 (genes listed for only part of it)
1) S,S-Dimethyl-beta-propiothetin <=> 3-(Methylthio)propanoate. Reaction R10333. No gene is listed for this step.
2) 3-(Methylthio)propanoate <=> 3-(Methylthio)propanoyl-CoA. ATP + 3-(Methylthio)propanoate + CoA <=> AMP + Diphosphate + 3-(Methylthio)propanoyl-CoA (R10820, EC 6.2.1.44). Catalysed by 3-(methylthio)propionyl---CoA ligase: POS17_2105.
3) 3-(Methylthio)propanoyl-CoA <=> 3-(Methylthio)acryloyl-CoA. 3-(Methylthio)propanoyl-CoA + Acceptor <=> 3-(Methylthio)acryloyl-CoA + Reduced acceptor (R11130, EC 1.3.99.41). Catalysed by 3-(methylsulfanyl)propanoyl-CoA dehydrogenase: POS17_2104, POS17_5614, POS17_5615, POS17_5617.
4) 3-(Methylthio)acryloyl-CoA <=> Methanethiol + Acetaldehyde. Reaction R10936. No gene is listed for this step.

Further reactions
  (25R)-3alpha,7alpha,12alpha-Trihydroxy-5beta-cholestan-26-oyl-CoA <=> (25S)-3alpha,7alpha,12alpha-Trihydroxy-5beta-cholestan-26-oyl-CoA (R08734, EC 5.1.99.4). Catalysed by alpha-methylacyl-CoA racemase: POS17_4538.
  (25R)-3alpha,7alpha-Dihydroxy-5beta-cholestanoyl-CoA <=> (25S)-3alpha,7alpha-Dihydroxy-5beta-cholestanoyl-CoA (R08739, EC 5.1.99.4). Catalysed by alpha-methylacyl-CoA racemase: POS17_4538.
  3-Oxopropanoate <=> 3-Hydroxypropanoate. 3-Hydroxypropanoate + NADP+ <=> 3-Oxopropanoate + NADPH + H+ (R09289, EC 1.1.1.-). Catalysed by 3-hydroxy acid dehydrogenase / malonic semialdehyde reductase: POS17_3972.
  3-Hydroxypropionyl-CoA <=> Propenoyl-CoA. 3-Hydroxypropionyl-CoA <=> Propenoyl-CoA + H2O (R03045, EC 4.2.1.17). Catalysed by enoyl-CoA hydratase: POS17_3069, POS17_3132; 3-hydroxyacyl-CoA dehydrogenase / enoyl-CoA hydratase / 3-hydroxybutyryl-CoA epimerase: POS17_1846; 3-hydroxyacyl-CoA dehydrogenase / enoyl-CoA hydratase / 3-hydroxybutyryl-CoA epimerase / enoyl-CoA isomerase: fadB.
  2-Hydroxymuconate semialdehyde <=> 2-Hydroxymuconate. 2-Hydroxymuconate semialdehyde + NAD+ + H2O <=> 2-Hydroxymuconate + NADH + H+ (R02762, EC 1.2.1.85). Catalysed by aminomuconate-semialdehyde/2-hydroxymuconate-6-semialdehyde dehydrogenase: POS17_2264.
  gamma-Oxalocrotonate <=> 2-Hydroxy-2,4-pentadienoate. gamma-Oxalocrotonate <=> 2-Hydroxy-2,4-pentadienoate + CO2 (R02602, EC 4.1.1.77). Catalysed by 2-oxo-3-hexenedioate decarboxylase: POS17_2260.
  2-Hydroxy-2,4-pentadienoate <=> 4-Hydroxy-2-oxopentanoate. 2-Hydroxy-2,4-pentadienoate + H2O <=> 4-Hydroxy-2-oxopentanoate (R02601, EC 4.2.1.80). Catalysed by 2-keto-4-pentenoate hydratase: POS17_2263.
  4-Hydroxy-2-oxopentanoate <=> Pyruvate + Acetaldehyde. Acetaldehyde + Pyruvate <=> 4-Hydroxy-2-oxopentanoate (R00750, EC 4.1.3.39). Catalysed by 4-hydroxy 2-oxovalerate aldolase: POS17_2261.
  Acetaldehyde <=> Acetyl-CoA. Acetaldehyde + CoA + NAD+ <=> Acetyl-CoA + NADH + H+ (R00228, EC 1.2.1.10). Catalysed by acetaldehyde dehydrogenase: xylQ (POS17_2262).
  2-Hydroxy-5-methyl-cis,cis-muconic semialdehyde <=> 2-Hydroxy-5-methyl-cis,cis-muconate. 2-Hydroxy-5-methyl-cis,cis-muconic semialdehyde + NAD+ + H2O <=> 2-Hydroxy-5-methyl-cis,cis-muconate + NADH + H+ (R05353, EC 1.2.1.85). Catalysed by aminomuconate-semialdehyde/2-hydroxymuconate-6-semialdehyde dehydrogenase: POS17_2264.
  2-Oxo-5-methyl-cis-muconate <=> 2-Hydroxy-cis-hex-2,4-dienoate. 2-Oxo-5-methyl-cis-muconate <=> 2-Hydroxy-cis-hex-2,4-dienoate + CO2 (R05374, EC 4.1.1.77). Catalysed by 2-oxo-3-hexenedioate decarboxylase: POS17_2260.
  3-Oxo-OPC8-CoA <=> OPC6-CoA. OPC6-CoA + Acetyl-CoA <=> CoA + 3-Oxo-OPC8-CoA (R07891, EC 2.3.1.16). Catalysed by acetyl-CoA acyltransferase: fadA, POS17_4406.
  3-Oxo-OPC6-CoA <=> OPC4-CoA. OPC4-CoA + Acetyl-CoA <=> CoA + 3-Oxo-OPC6-CoA (R07895, EC 2.3.1.16). Catalysed by acetyl-CoA acyltransferase: fadA, POS17_4406.
  3-Oxo-OPC4-CoA <=> (+)-7-Isojasmonic acid CoA. (+)-7-Isojasmonic acid CoA + Acetyl-CoA <=> CoA + 3-Oxo-OPC4-CoA (R07899, EC 2.3.1.16). Catalysed by acetyl-CoA acyltransferase: fadA, POS17_4406.
  (R)-3-Hydroxybutanoyl-CoA <=> Crotonoyl-CoA. (R)-3-Hydroxybutanoyl-CoA <=> Crotonoyl-CoA + H2O (R03027, EC 4.2.1.55). Catalysed by 3-hydroxybutyryl-CoA dehydratase: POS17_4668.
  2-Oxoglutarate <=> L-Glutamate. L-Glutamate + NADP+ + H2O <=> 2-Oxoglutarate + Ammonia + NADPH + H+ (R00248, EC 1.4.1.13, 1.4.1.4). Catalysed by glutamate dehydrogenase (NADP+): gdhA (POS17_5306); glutamate synthase (NADPH) large chain: gltB (POS17_0445); glutamate synthase (NADPH) small chain: gltD (POS17_0446).
  D-Erythrose 4-phosphate + Glycerone phosphate <=> Sedoheptulose 1,7-bisphosphate. Sedoheptulose 1,7-bisphosphate <=> Glycerone phosphate + D-Erythrose 4-phosphate (R01829, EC 4.1.2.13). Catalysed by fructose-bisphosphate aldolase, class II: POS17_5717.
  trans-Anhydromevalonate 5-phosphate <=> Isopentenyl phosphate. trans-Anhydromevalonate 5-phosphate <=> Isopentenyl phosphate + CO2 (R12895, EC 4.1.1.126). Catalysed by flavin prenyltransferase: POS17_5424.
  Phosphoenolpyruvate <=> Pyruvate. ATP + Pyruvate <=> ADP + Phosphoenolpyruvate (R00200, EC 2.7.1.40). Catalysed by pyruvate kinase: POS17_1718, POS17_4773.
  Chorismate <=> Isochorismate (R01717, EC 5.4.4.2). Catalysed by salicylate biosynthesis isochorismate synthase: pchA (POS17_3631).
  1,4-Dihydroxy-2-naphthoyl-CoA <=> 1,4-Dihydroxy-2-naphthoate. 1,4-Dihydroxy-2-naphthoyl-CoA + H2O <=> 1,4-Dihydroxy-2-naphthoate + CoA (R07262, EC 3.1.2.28). Catalysed by 1,4-dihydroxy-2-naphthoyl-CoA hydrolase: POS17_1764.
  2-Phosphoglycolate <=> Glycolate. 2-Phosphoglycolate + H2O <=> Glycolate + Orthophosphate (R01334, EC 3.1.3.18). Catalysed by phosphoglycolate phosphatase: POS17_0052, POS17_1803, POS17_5565.
  Glycolate + Oxygen <=> Glyoxylate + Hydrogen peroxide (R00475, EC 1.1.3.15). Catalysed by glycolate dehydrogenase FAD-linked subunit: POS17_2244; glycolate dehydrogenase FAD-binding subunit: glcE (POS17_2243); glycolate dehydrogenase iron-sulfur subunit: glcF (POS17_2242).
  Glyoxylate + L-Glutamate <=> 2-Oxoglutarate + Glycine. Glycine + 2-Oxoglutarate <=> Glyoxylate + L-Glutamate (R00372, EC 2.6.1.-). Catalysed by 2-aminoadipate transaminase: POS17_4439.
  Glyoxylate <=> Glycine. L-Alanine + Glyoxylate <=> Pyruvate + Glycine (R00369, EC 2.6.1.-). Catalysed by 2-aminoadipate transaminase: POS17_4439.
  Hydroxypyruvate <=> D-Glycerate. D-Glycerate + NADP+ <=> Hydroxypyruvate + NADPH + H+ (R01392, EC 1.1.1.79, 1.1.1.81). Catalysed by glyoxylate/hydroxypyruvate/2-ketogluconate reductase: POS17_1008.
  Uridine <=> alpha-D-Ribose 1-phosphate. Uridine + Orthophosphate <=> Uracil + alpha-D-Ribose 1-phosphate (R01876, EC 2.4.2.2). Catalysed by purine/pyrimidine-nucleoside phosphorylase: POS17_4289.
  D-Ribulose 1-phosphate <=> Glycerone phosphate. D-Ribulose 1-phosphate <=> Glycerone phosphate + Glycolaldehyde (R12696, EC 4.1.2.17). Catalysed by L-fuculose-phosphate aldolase: fucA_1 (POS17_1417).
  Demethylmenaquinol <=> Menaquinol. Demethylmenaquinol + S-Adenosyl-L-methionine <=> Menaquinol + S-Adenosyl-L-homocysteine (R09736, EC 2.1.1.163). Catalysed by demethylmenaquinone methyltransferase / 2-methoxy-6-polyprenyl-1,4-benzoquinol methylase: ubiE.
  D-Xylulose <=> D-Xylulose 5-phosphate. ATP + D-Xylulose <=> ADP + D-Xylulose 5-phosphate (R01639, EC 2.7.1.17). Catalysed by xylulokinase: POS17_3080.
  3,4-Dihydroxy-L-phenylalanine <=> 4,5-seco-Dopa. 3,4-Dihydroxy-L-phenylalanine + Oxygen <=> 4,5-seco-Dopa (R08836, EC 1.13.11.-). Catalysed by 4,5-DOPA dioxygenase extradiol: POS17_4326.
  Coproporphyrin III <=> Fe-coproporphyrin III. Fe-coproporphyrin III + 2 H+ <=> Coproporphyrin III + Fe2+ (R11329, EC 4.99.1.9). Catalysed by protoporphyrin/coproporphyrin ferrochelatase: hemH.
  Oxaloacetate <=> L-Aspartate. L-Aspartate + 2-Oxoglutarate <=> Oxaloacetate + L-Glutamate (R00355, EC 2.6.1.1). Catalysed by aspartate aminotransferase: POS17_2083; aspartate aminotransferase: POS17_1629.
  Pyruvate <=> L-Alanine. L-Alanine + 2-Oxoglutarate <=> Pyruvate + L-Glutamate (R00258, EC 2.6.1.2). Catalysed by alanine-synthesizing transaminase: POS17_4323.
  N-Acetyl-L-citrulline <=> L-Citrulline. N-Acetyl-L-citrulline + H2O <=> Acetate + L-Citrulline (R09107, EC 3.5.1.16). Catalysed by acetylornithine deacetylase: argE, POS17_5884.
  Anthraniloyl-CoA <=> 2-Methylquinolin-4-ol. Anthraniloyl-CoA + 2 Malonyl-CoA <=> 2-Methylquinolin-4-ol + 3 CO2 + 3 CoA (R12049, EC 2.3.1.-). Catalysed by acyl carrier protein: POS17_0468, POS17_0469, acpP (POS17_1811), mmcB (POS17_3703).
  Indoleglycerol phosphate <=> Indole. Indoleglycerol phosphate <=> Indole + D-Glyceraldehyde 3-phosphate (R02340, EC 4.2.1.20). Catalysed by tryptophan synthase alpha chain: trpA; tryptophan synthase beta chain: POS17_0042.
  Nitrite <=> Nitric oxide. Nitric oxide + H2O + Ferricytochrome c <=> Nitrite + Ferrocytochrome c + H+ (R00783, EC 1.7.2.1). Catalysed by nitrite reductase (NO-forming): POS17_5442.
  Nitrite <=> Nitric oxide. Nitric oxide + H2O + Oxidized azurin <=> Nitrite + Reduced azurin + H+ (R00785, EC 1.7.2.1). Catalysed by nitrite reductase (NO-forming): POS17_5442.
  Acetyl phosphate <=> Acetyl-CoA. Acetyl-CoA + Orthophosphate <=> CoA + Acetyl phosphate (R00230, EC 2.3.1.8). Catalysed by phosphate acetyltransferase: POS17_0944.
  Acetate <=> Acetyl-CoA. ATP + Acetate + CoA <=> AMP + Diphosphate + Acetyl-CoA (R00235, EC 6.2.1.1). Catalysed by acetyl-CoA synthetase: POS17_3073, acsA2 (POS17_4588), acsA_2 (POS17_5247).
  5,10-Methylenetetrahydrofolate <=> 5-Methyltetrahydrofolate. 5-Methyltetrahydrofolate + NAD+ <=> 5,10-Methylenetetrahydrofolate + NADH + H+ (R07168, EC 1.5.1.54). Catalysed by methylenetetrahydrofolate reductase (NADH): POS17_5735.
  L-4-Hydroxyphenylglycine + L-Arginine + L-Serine <=> Nocardicin G. 5 ATP + 3 L-4-Hydroxyphenylglycine + L-Arginine + L-Serine + H2O <=> 5 AMP + 5 Diphosphate + Nocardicin G + L-4-Hydroxyphenylglycyl-L-arginine (R10880). Catalysed by MbtH protein: POS17_4265.
  2-Dehydro-3-deoxy-D-gluconate <=> 2-Dehydro-3-deoxy-6-phospho-D-gluconate. ATP + 2-Dehydro-3-deoxy-D-gluconate <=> ADP + 2-Dehydro-3-deoxy-6-phospho-D-gluconate (R01541, EC 2.7.1.45). Catalysed by 2-dehydro-3-deoxygluconokinase: POS17_3746.
  D-Galactonate <=> 2-Dehydro-3-deoxy-D-galactonate. D-Galactonate <=> 2-Dehydro-3-deoxy-D-galactonate + H2O (R03033, EC 4.2.1.6). Catalysed by galactonate dehydratase: POS17_3715.
  D-Glyceraldehyde 3-phosphate <=> 3-Phospho-D-glycerate. D-Glyceraldehyde 3-phosphate + NADP+ + H2O <=> 3-Phospho-D-glycerate + NADPH + H+ (R01058, EC 1.2.1.9). Catalysed by glyceraldehyde-3-phosphate dehydrogenase (NADP+): POS17_3876.
  5-Aminopentanal <=> 5-Aminopentanoate. 5-Aminopentanal + NAD+ + H2O <=> 5-Aminopentanoate + NADH + H+ (R12215, EC 1.2.1.19). Catalysed by aminobutyraldehyde dehydrogenase: POS17_1125, ydcW (POS17_1130).
  Phosphoenolpyruvate <=> 3-Phosphonopyruvate (R00661, EC 5.4.2.9). Catalysed by phosphoenolpyruvate phosphomutase: aepX (POS17_2086).

The pathway described above: Metabolic pathways - Pseudomonas sp. Os17
KEGG pathway psos01100
